Citrate cycle (TCA cycle) in Staphylococcus pseudintermedius
Subsystem of 283734.2283 (emmamglass/PATHGENN), a genome-scale metabolic model of Staphylococcus pseudintermedius. It holds 13 reactions and 15 genes.
The model file names no subsystems; reactions are grouped by the subsystem or pathway that their identifiers have in BiGG, VMH, KEGG or MetaCyc, so a group may be only a fragment of its pathway.
Identifiers like sdt:SPSE_0948 are KEGG genes, often of other species, which seem to stand in for this genome's matching genes.

- L-Malate <-> H2O + Fumarate in the cytosol. Fumarate Hydratase (EC 4.2.1.2), encoded by sdt:SPSE_0948.
- Succinate + Q <-> QH2 + Fumarate in the cytosol. Complex_II (EC 1.3.5.1), encoded by brb:EH207_08070 or lpd:AYR62_15150 or ssd:SPSINT_0850 or ssd:SPSINT_0848 or ssd:SPSINT_0849.
- ATP + CoA + Succinate <-> ADP + Phosphate + Succinyl-CoA in the cytosol. Succinate Thiokinase (EC 6.2.1.5), encoded by ssd:SPSINT_0974 or ssd:SPSINT_0973.
- Succinyl-CoA + Dihydrolipoamide-E <-> S-Succinyldihydrolipoamide-E + CoA in the cytosol. 2-oxoacid dehydrogenase family protein (EC 2.3.1.61), encoded by ssd:SPSINT_1125.
- 3-Carboxy-1-hydroxypropyl-ThPP + Enzyme N6-(lipoyl)lysine <-> S-Succinyldihydrolipoamide-E + TPP in the cytosol. 2-oxoglutarate dehydrogenase E1 component, putative / oxoglutarate decarboxylase, putative / alpha-ketoglutaric dehydrogenase, putative (EC 1.2.4.2), encoded by ssd:SPSINT_1126.
- 2-Oxoglutarate + TPP + H+ -> 3-Carboxy-1-hydroxypropyl-ThPP + CO2 in the cytosol. 2-Oxoglutarate Dehydrogenase E1 Component, Putative / Oxoglutarate Decarboxylase, Putative / Alpha-Ketoglutaric Dehydrogenase, Putative (EC 1.2.4.2), encoded by ssd:SPSINT_1126.
- NAD + L-Malate <-> NADH + Oxaloacetate + H+ in the cytosol. Malate Dehydrogenase (Nad) (EC 1.1.1.299, 1.1.1.37), encoded by ssd:SPSINT_0402.
- H2O + Acetyl-CoA + Oxaloacetate -> CoA + H+ + Citrate in the cytosol. Citrate Synthase (EC 2.3.3.1, 2.3.3.16, 2.3.3.3), encoded by ssd:SPSINT_1453.
- Citrate <-> H2O + cis-Aconitate in the cytosol. Aconitate Hydratase (EC 4.2.1.3, 4.2.1.4), encoded by sdt:SPSE_1422.
- cis-Aconitate + H2O <-> Isocitrate in the cytosol. Aconitate Hydratase, Cytoplasmic, Putative / Citrate Hydro-Lyase/Aconitase, Putative (EC 4.2.1.3), encoded by sdt:SPSE_1422.
- Isocitrate + NADP <-> NADPH + H+ + Oxalosuccinate in the cytosol. Isocitrate:Nadp+ Oxidoreductase (EC 1.1.1.42), encoded by ssd:SPSINT_1452.
- Oxalosuccinate + H+ -> CO2 + 2-Oxoglutarate in the cytosol. IDH (ambiguous) (EC 1.1.1.42, 4.1.1.-), encoded by ssd:SPSINT_1452.
- ATP + Pyruvate + H2CO3 -> ADP + Phosphate + Oxaloacetate + H+ in the cytosol. Pyruvic Carboxylase (EC 6.4.1.1), encoded by ssd:SPSINT_0823.

Genes: ssd:SPSINT_1452, sdt:SPSE_0948, ssd:SPSINT_1126, brb:EH207_08070, lpd:AYR62_15150, ssd:SPSINT_0850, ssd:SPSINT_0848, ssd:SPSINT_0849, sdt:SPSE_1422, ssd:SPSINT_0974, ssd:SPSINT_0973, ssd:SPSINT_1453, ssd:SPSINT_0402, ssd:SPSINT_0823, ssd:SPSINT_1125